ROS detoxification in Enterococcus faecium E1604
Subsystem of AGORA2 Enterococcus faecium E1604, a genome-scale metabolic model of Enterococcus faecium E1604, version 2.01. It holds 3 reactions and 3 genes.

reaction | equation | compartment | EC | gene rule | PMID
Superoxide Dismutase | 2 H+ + 2 superoxide → Hydrogen peroxide + O2 | cytosol | 1.15.1.1 | OIG_RS09045 | -
hydrogen peroxide reductase (thioredoxin) | Hydrogen peroxide + Reduced thioredoxin → 2 H2O + Oxidized thioredoxin | cytosol | 1.11.1.7 | OIG_RS15010 | -
Hydrogen-Peroxide:Hydrogen-Peroxide Oxidoreductase Ec:1.11.1.6 | 2 Hydrogen peroxide → 2 H2O + O2 | cytosol | 1.11.1.6 | OIG_RS15960 | -

Genes: OIG_RS09045, OIG_RS15010, OIG_RS15960